Alanine and aspartate metabolism in Klebsiella pneumoniae subsp rhinoscleris ATCC 13884
Subsystem of AGORA2 Klebsiella pneumoniae subsp rhinoscleris ATCC 13884, a genome-scale metabolic model of Klebsiella pneumoniae subsp rhinoscleris ATCC 13884, version 2.01. It holds 12 reactions and 25 genes.
Reactions are grouped by the subsystem they have in other AGORA2 strains.

1. Alanine Racemase (ALAR), EC 5.1.1.1
   L-alanine <=> D-alanine  (cytoplasm)
   Genes: 667127.3.3727.peg or 667127.3.4285.peg

2. D-alanine--D-alanine ligase (EC 6.3.2.4) (ALAALA)
   2 D-alanine + ATP => ADP + D-Alanyl-D-alanine + H+ + phosphate  (cytoplasm)

3. D-Amino acid dehydrogenase (DAAD), EC 1.4.99.1
   D-alanine + FAD + H2O => FADH2 + Ammonium + Pyruvate  (cytoplasm)
   Genes: WP_004145505.1 or BN1223_RS23300 or BN1223_RS20470

4. N-Acetyl-L-Aspartate Amidohydrolase (NACASPAH), EC 3.5.1.15
   N-acetyl-L-aspartate(2-) + H2O => Acetate + L-aspartate  (cytoplasm)
   Genes: BN1223_RS04655 or WP_002898927.1

5. Argininosuccinate Synthase (ARGSS), EC 6.3.4.5
   L-aspartate + ATP + L-citrulline => AMP + N(omega)-(L-Arginino)succinate + H+ + Diphosphate  (cytoplasm)
   Genes: 667127.3.2967_23.peg

6. Argininosuccinate Lyase (ARGSL), EC 4.3.2.1
   N(omega)-(L-Arginino)succinate <=> L-arginine + Fumarate  (cytoplasm)
   Genes: 667127.3.4990_26.peg or 667127.3.78_25.peg

7. Asparagine Synthase (Glutamine-Hydrolysing) (ASNS1), EC 6.3.5.4
   L-aspartate + ATP + L-glutamine + H2O => AMP + L-asparagine + L-glutamate + H+ + Diphosphate  (cytoplasm)
   Genes: 667127.3.868_11.peg

8. L-Asparagine:hydroxylamine gamma-aspartyltransferase (HAGAT)
   L-asparagine + H+ + Hydroxylamine <=> L-Aspartylhydroxamate + Ammonium  (cytoplasm)
   Genes: WP_004142225.1

9. L-Asparagine Amidohydrolase / Cyanoamino Acid Metabolism / Nitrogen Metabolism Ec:3.5.1.1 Ec:3.5.1.38 (r0127)
   L-asparagine + H2O => L-aspartate + Ammonium  (cytoplasm)
   Genes: 667127.3.52_15.peg or 667127.3.753_16.peg

10. asparagine synthetase (ASNS2), EC 6.3.1.1
   L-aspartate + ATP + Ammonium => AMP + L-asparagine + H+ + Diphosphate  (cytoplasm)
   Genes: 667127.3.3263.peg

11. L-aspartase (ASPT), EC 4.3.1.1
   L-aspartate => Fumarate + Ammonium  (cytoplasm)
   Genes: WP_002885424.1 or BN1223_RS12360

12. Aspartate Transaminase (ASPTA), EC 2.6.1.1
   2-Oxoglutarate + L-aspartate <=> L-glutamate + Oxaloacetate  (cytoplasm)
   Genes: 667127.3.1072.peg or 667127.3.1175.peg or 667127.3.1246.peg or 667127.3.4416.peg or 667127.3.4831.peg or 667127.3.971.peg or 667127.3.972.peg or 667127.3.973.peg